# 2-Acyl-sn-glycero-3-phosphoglycerol (N-C16:1) metabolism (SMP0700128)

Organism: Vibrio fluvialis
Category: Metabolite Pathway / Metabolic
Propagated by homology from SMP0653539

## Description
The metabolism of 1-Acyl-sn-glycero-3-phosphoethanolamine compounds represents a tightly coordinated sequence of biosynthetic and degradative processes that connect lipid metabolism with central carbon pathways such as glycolysis. The pathway typically begins with the formation of glycerol 3-phosphate, generated through the NADPH-dependent reduction of dihydroxyacetone phosphate (DHAP) by glycerol-3-phosphate dehydrogenase, linking the lipid pathway to glycolytic intermediates. This glycerol 3-phosphate then serves as a foundational scaffold for phospholipid biosynthesis. In the first acylation step, glycerol-3-phosphate acyltransferase transfers an acyl group from a corresponding acyl-CoA (such as lauroyl-, myristoyl-, or palmitoyl-CoA) to the sn-1 position, producing a lysophosphatidic acid (LysoPA) species. A second acyl chain, typically unsaturated, is added at the sn-2 position by 1-acylglycerol-3-phosphate O-acyltransferase, forming a fully acylated phosphatidic acid (PA). This PA is then activated by CDP-diglyceride synthetase using cytidine triphosphate (CTP) to yield CDP-diacylglycerol (CDP-DG), a key intermediate in the biosynthesis of phospholipids. Through the action of phosphatidylserine synthase, L-serine is incorporated to form phosphatidylserine (PS), which is subsequently decarboxylated by phosphatidylserine decarboxylase to produce phosphatidylethanolamine (PE). This PE can then undergo N-acylation of its ethanolamine headgroup, catalyzed by phospholipase A1, which transfers an additional acyl group (often saturated) from an acyl-CoA to form 1-Acyl-sn-glycero-3-phosphoethanolamine (N-acyl-PE). At this point, the N-acyl-PE molecule may function as a membrane-associated signaling or structural lipid. However, it can also be routed back into central metabolism. Glycerophosphoryl diester phosphodiesterase hydrolyzes the compound to yield 1-acyl-sn-glycerol 3-phosphate, ethanolamine, and a proton. The liberated ethanolamine is further catabolized by ethanolamine ammonia-lyase, which converts it into acetaldehyde and ammonia. Acetaldehyde is then oxidized by acetaldehyde dehydrogenase in the presence of NAD⁺ and Coenzyme A to form acetyl-CoA, a core metabolic intermediate that feeds directly into the TCA cycle or glycolysis via the acetyl-CoA.